One subsystem of Lactobacillus salivarius CECT 5713 (Tjmoutinho/Lactobacillus), a genome-scale metabolic model of Ligilactobacillus salivarius CECT 5713: 8 reactions and 12 genes.
The model file names no subsystems; reactions are grouped by the subsystem or pathway that their identifiers have in BiGG, VMH, KEGG or MetaCyc, so a group may be only a fragment of its pathway.

1. (R)-Lactate:ferricytochrome-c 2-oxidoreductase, EC 1.1.2.4
   2 Cytochrome c3+ + D-Lactate ⇌ Pyruvate + 2 H+ + 2 Cytochrome c2+  (cytosol)
   Genes: 712961_._3_._peg_._1809 or 712961_._3_._peg_._1941

2. Pyruvate:oxygen 2-oxidoreductase (phosphorylating), EC 1.2.3.3
   O2 + Phosphate + Pyruvate + H+ → CO2 + H2O2 + Acetylphosphate  (cytosol)
   Genes: 712961_._3_._peg_._1135 or 712961_._3_._peg_._17

3. Acetyl phosphate phosphohydrolase, EC 3.6.1.7
   H2O + Acetylphosphate → Phosphate + Acetate + H+  (cytosol)
   Genes: 712961_._3_._peg_._239

4. (R)-Lactate:NAD+ oxidoreductase, EC 1.1.1.28
   NAD + D-Lactate ⇌ NADH + Pyruvate + H+  (cytosol)
   Genes: (712961_._3_._peg_._1809 or 712961_._3_._peg_._1941) or (712961_._3_._peg_._1809 or 712961_._3_._peg_._1941)

5. (S)-Lactate:ferricytochrome-c 2-oxidoreductase, EC 1.1.2.3
   2 Cytochrome c3+ + L-Lactate ⇌ Pyruvate + 2 H+ + 2 Cytochrome c2+  (cytosol)
   Genes: 712961_._3_._peg_._1111 or 712961_._3_._peg_._1397 or 712961_._3_._peg_._370

6. Acetyl-CoA:formate C-acetyltransferase, EC 2.3.1.54
   Acetyl-CoA + Formate ⇌ CoA + Pyruvate  (cytosol)
   Genes: 712961_._3_._peg_._2166 or 712961_._3_._peg_._2165

7. oxaloacetate carboxy-lyase (pyruvate-forming), EC 1.1.1.38, 1.1.1.40, 4.1.1.112
   Oxaloacetate + H+ → CO2 + Pyruvate  (cytosol)
   Genes: 712961_._3_._peg_._405

8. (S)-malate:NAD+ oxidoreductase (decarboxylating), EC 1.1.1.38, 1.1.1.39
   NAD + L-Malate → NADH + CO2 + Pyruvate  (cytosol)
   Genes: 712961_._3_._peg_._1056

Genes: 712961_._3_._peg_._1135, 712961_._3_._peg_._17, 712961_._3_._peg_._1809, 712961_._3_._peg_._1941, 712961_._3_._peg_._405, 712961_._3_._peg_._1111, 712961_._3_._peg_._1397, 712961_._3_._peg_._370, 712961_._3_._peg_._1056, 712961_._3_._peg_._239, 712961_._3_._peg_._2166, 712961_._3_._peg_._2165

Subsystem: Pyruvate metabolism